One carbon pool by folate in Companilactobacillus crustorum
Subsystem of Lactobacillus crustorum JCM 15951 (Tjmoutinho/Lactobacillus), a genome-scale metabolic model of Companilactobacillus crustorum. It holds 10 reactions and 6 genes.
The model file names no subsystems; reactions are grouped by the subsystem or pathway that their identifiers have in BiGG, VMH, KEGG or MetaCyc, so a group may be only a fragment of its pathway.

1. 5,10-methylenetetrahydrofolate:NADP+ oxidoreductase, EC 1.5.1.5
   NADP + 5-10-Methylenetetrahydrofolate <-> NADPH + 5-10-Methenyltetrahydrofolate  (cytosol)
   Genes: 1423737_._3_._peg_._1216 and 1423737_._3_._peg_._1216

2. 5,10-Methenyltetrahydrofolate 5-hydrolase(decyclizing), EC 3.5.4.9
   H2O + 5-10-Methenyltetrahydrofolate <-> H+ + 10-Formyltetrahydrofolate  (cytosol)
   Genes: 1423737_._3_._peg_._1720 or (1423737_._3_._peg_._1216 and 1423737_._3_._peg_._1216)

3. Formate:tetrahydrofolate ligase (ADP-forming), EC 6.3.4.3
   ATP + Formate + Tetrahydrofolate <-> ADP + Phosphate + 10-Formyltetrahydrofolate  (cytosol)
   Genes: 1423737_._3_._peg_._1720

4. rxn03005, EC 2.1.2.2
   2 H+ + Tetrahydrofolate + N-Formyl-GAR <-> H2O + 5-10-Methenyltetrahydrofolate + GAR  (cytosol)
   Genes: 1423737_._3_._peg_._1447

5. S-Aminomethyldihydrolipoylprotein:(6S)-tetrahydrofolate aminomethyltransferase (ammonia-forming), EC 2.1.2.10
   H2O + 5-10-Methenyltetrahydrofolate <-> H+ + 5-Formyltetrahydrofolate  (cytosol)
   Genes: 1423737_._3_._peg_._1447

6. 5-Formyltetrahydrofolate:L-glutamate N-formiminotransferase, EC 2.1.2.5
   L-Glutamate + 5-Formyltetrahydrofolate <-> H+ + Tetrahydrofolate + N-Formyl-L-glutamate  (cytosol)
   Genes: 1423737_._3_._peg_._1206

7. 5,6,7,8-Tetrahydrofolate:NADP+ oxidoreductase, EC 1.5.1.3
   NADP + Tetrahydrofolate <-> NADPH + H+ + Dihydrofolate  (cytosol)
   Genes: 1423737_._3_._peg_._1520

8. Dihydrofolate:NADP+ oxidoreductase, EC 1.5.1.3
   NADP + Dihydrofolate <-> NADPH + H+ + Folate  (cytosol)
   Genes: 1423737_._3_._peg_._1520

9. 5-Formyltetrahydrofolate cyclo-ligase (ADP-forming), EC 6.3.3.2
   ATP + 5-Formyltetrahydrofolate -> ADP + Phosphate + 5-10-Methenyltetrahydrofolate  (cytosol)
   Genes: 1423737_._3_._peg_._2071

10. 5-methyltetrahydrofolate:NADP+ oxidoreductase, EC 1.5.1.20
   NADPH + H+ + 5-10-Methylenetetrahydrofolate -> NADP + 5-Methyltetrahydrofolate  (cytosol)

Genes: 1423737_._3_._peg_._1216, 1423737_._3_._peg_._1206, 1423737_._3_._peg_._1720, 1423737_._3_._peg_._2071, 1423737_._3_._peg_._1447, 1423737_._3_._peg_._1520